Glycolysis / Gluconeogenesis - Helicobacter pylori oki102
KEGG pathway hpyb00010
Organism: Helicobacter pylori oki102 (Prokaryotes > Bacteria > Campylobacterota > Helicobacter)
Derived from the reference map by orthology, which does not show that the pathway is active here.
Class: Metabolism > Carbohydrate metabolism

Glycolysis is the process of converting glucose into pyruvate and generating small amounts of ATP (energy) and NADH (reducing power). It is a central pathway that produces important precursor metabolites: six-carbon compounds of glucose-6P and fructose-6P and three-carbon compounds of glycerone-P, glyceraldehyde-3P, glycerate-3P, phosphoenolpyruvate, and pyruvate. Acetyl-CoA, another important precursor metabolite, is produced by oxidative decarboxylation of pyruvate. When the enzyme genes of this pathway are examined in completely sequenced genomes, the reaction steps of three-carbon compounds from glycerone-P to pyruvate form a conserved core module, which is found in almost all organisms and which sometimes contains operon structures in bacterial genomes. Gluconeogenesis is a synthesis pathway of glucose from noncarbohydrate precursors. It is essentially a reversal of glycolysis with minor variations of alternative paths.

## Glycolysis (Embden-Meyerhof pathway), glucose => pyruvate (module M00001, partly present)
Step 1: alpha-D-Glucose => alpha-D-Glucose 6-phosphate. ATP + alpha-D-Glucose <=> ADP + alpha-D-Glucose 6-phosphate (R01786, EC 2.7.1.2). Catalysed by glucokinase: HPOKI102_05790.
Step 2: alpha-D-Glucose 6-phosphate <=> D-Fructose 6-phosphate (R13199, EC 5.3.1.9). Catalysed by glucose-6-phosphate isomerase: HPOKI102_06155.
Step 3: D-Fructose 6-phosphate => D-Fructose 1,6-bisphosphate. Reaction R00756 or R05805. No gene is listed for this step.
Step 4: D-Fructose 1,6-bisphosphate <=> Glycerone phosphate + D-Glyceraldehyde 3-phosphate (R01068, EC 4.1.2.13). Catalysed by fructose-bisphosphate aldolase, class II: HPOKI102_01185.
Step 5: Glycerone phosphate <=> D-Glyceraldehyde 3-phosphate. D-Glyceraldehyde 3-phosphate <=> Glycerone phosphate (R01015, EC 5.3.1.1). Catalysed by triosephosphate isomerase (TIM): HPOKI102_01265.
Step 6: D-Glyceraldehyde 3-phosphate <=> 3-Phospho-D-glyceroyl phosphate. D-Glyceraldehyde 3-phosphate + Orthophosphate + NAD+ <=> 3-Phospho-D-glyceroyl phosphate + NADH + H+ (R01061, EC 1.2.1.12). Catalysed by glyceraldehyde 3-phosphate dehydrogenase (phosphorylating): HPOKI102_04815, HPOKI102_07110.
Step 7: 3-Phospho-D-glyceroyl phosphate <=> 3-Phospho-D-glycerate. ATP + 3-Phospho-D-glycerate <=> ADP + 3-Phospho-D-glyceroyl phosphate (R01512, EC 2.7.2.3). Catalysed by phosphoglycerate kinase: pgk (HPOKI102_07105).
Step 8: 3-Phospho-D-glycerate <=> 2-Phospho-D-glycerate. 2-Phospho-D-glycerate <=> 3-Phospho-D-glycerate (R01518, EC 5.4.2.12). Catalysed by 2,3-bisphosphoglycerate-independent phosphoglycerate mutase: HPOKI102_05085.
Step 9: 2-Phospho-D-glycerate <=> Phosphoenolpyruvate. 2-Phospho-D-glycerate <=> Phosphoenolpyruvate + H2O (R00658, EC 4.2.1.11). Catalysed by enolase 1/2/3: eno (HPOKI102_01070).
Step 10: Phosphoenolpyruvate => Pyruvate. Reaction R00200. No gene is listed for this step.

## Further reactions
- D-Fructose 1,6-bisphosphate => D-Fructose 6-phosphate. D-Fructose 1,6-bisphosphate + H2O <=> D-Fructose 6-phosphate + Orthophosphate (R00762, EC 3.1.3.11). Catalysed by fructose-1,6-bisphosphatase I: HPOKI102_07855.
- Pyruvate <=> Acetyl-CoA. 2 Reduced ferredoxin + Acetyl-CoA + CO2 + 2 H+ <=> 2 Oxidized ferredoxin + Pyruvate + CoA (R01196, EC 1.2.7.11). Catalysed by 2-oxoglutarate/2-oxoacid ferredoxin oxidoreductase subunit alpha: HPOKI102_04065; 2-oxoglutarate/2-oxoacid ferredoxin oxidoreductase subunit beta: HPOKI102_04060.
- beta-D-Glucose => beta-D-Glucose 6-phosphate. ATP + beta-D-Glucose <=> ADP + beta-D-Glucose 6-phosphate (R01600, EC 2.7.1.2). Catalysed by glucokinase: HPOKI102_05790.
- alpha-D-Glucose 6-phosphate <=> beta-D-Glucose 6-phosphate (R02739, EC 5.3.1.9). Catalysed by glucose-6-phosphate isomerase: HPOKI102_06155.
- alpha-D-Glucose 6-phosphate <=> beta-D-Fructose 6-phosphate (R02740, EC 5.3.1.9). Catalysed by glucose-6-phosphate isomerase: HPOKI102_06155.
- Pyruvate <=> Phosphoenolpyruvate. ATP + Pyruvate + H2O <=> AMP + Phosphoenolpyruvate + Orthophosphate (R00199, EC 2.7.9.2). Catalysed by pyruvate, water dikinase: HPOKI102_00895.
- Acetate => Acetyl-CoA. ATP + Acetate + CoA <=> AMP + Diphosphate + Acetyl-CoA (R00235, EC 6.2.1.1). Catalysed by acetyl-CoA synthetase: HPOKI102_02315.
- Ethanol <=> Acetaldehyde. Ethanol + NADP+ <=> Acetaldehyde + NADPH + H+ (R00746, EC 1.1.1.2). Catalysed by alcohol dehydrogenase (NADP+): HPOKI102_05795.
- D-Glucose 1-phosphate <=> alpha-D-Glucose 6-phosphate (R00959, EC 5.4.2.2). Catalysed by phosphomannomutase / phosphoglucomutase: HPOKI102_06760.

## Compounds on the reference map, across all species
Pyruvate; Acetyl-CoA; D-Glucose; Acetate; Oxaloacetate; Thiamin diphosphate; Phosphoenolpyruvate; Acetaldehyde; D-Fructose 6-phosphate; D-Glucose 1-phosphate; Glycerone phosphate; D-Glyceraldehyde 3-phosphate; (S)-Lactate; 3-Phospho-D-glycerate; beta-D-Glucose; 3-Phospho-D-glyceroyl phosphate; alpha-D-Glucose; D-Fructose 1,6-bisphosphate; Ethanol; 2-Phospho-D-glycerate; alpha-D-Glucose 6-phosphate; 2,3-Bisphospho-D-glycerate; beta-D-Glucose 6-phosphate; Salicin; 2-(alpha-Hydroxyethyl)thiamine diphosphate; Arbutin; Arbutin 6-phosphate; Salicin 6-phosphate; Enzyme N6-(lipoyl)lysine; Enzyme N6-(dihydrolipoyl)lysine; [Dihydrolipoyllysine-residue acetyltransferase] S-acetyldihydrolipoyllysine

## Modules complete in this genome
- Pyruvate oxidation, pyruvate => acetyl-CoA (M00307)

## Related pathways
- Citrate cycle (TCA cycle); Pentose phosphate pathway; Starch and sucrose metabolism; Pyruvate metabolism; Propanoate metabolism; Carbon fixation by Calvin cycle
